Glycolysis / Gluconeogenesis in an organism or community that the file does not name
Subsystem of bin.2.orig (franciscozorrilla/metaGEM), a genome-scale metabolic model of an organism or community that the file does not name. It holds 11 reactions and 4 genes.
The model file names no subsystems; reactions are grouped by the subsystem or pathway that their identifiers have in BiGG, VMH, KEGG or MetaCyc, so a group may be only a fragment of its pathway.

1. Alcohol dehydrogenase (ethanol, NADP) (ALCD2y), EC 1.1.1.1, 1.1.1.184, 1.1.1.2
   Ethanol + NADP+ <-> Acetaldehyde + H+ + NADPH  (cytosol)

2. Glucose 6 phosphate isomerase (G6PI3), EC 5.3.1.9
   Beta D glucose 6 phosphate <-> D-Fructose 6-phosphate  (cytosol)

3. Phosphofructokinase (PFK), EC 2.7.1.11
   ATP + D-Fructose 6-phosphate -> ADP + D-Fructose 1,6-bisphosphate + H+  (cytosol)

4. Fructose-bisphosphate aldolase (FBA), EC 4.1.2.13
   D-Fructose 1,6-bisphosphate <-> Dihydroxyacetone phosphate + Glyceraldehyde 3-phosphate  (cytosol)

5. Triose-phosphate isomerase (TPI), EC 5.3.1.1
   Dihydroxyacetone phosphate <-> Glyceraldehyde 3-phosphate  (cytosol)

6. 1,4-alpha-glucan branching enzyme (glycogen -> bglycogen) (GLBRAN2), EC 2.4.1.18
   Glycogen -> Branching glycogen  (cytosol)
   Genes: NODE_5_length_147481_cov_7_531596

7. Glycogen phosphorylase (GLCP2), EC 2.4.1.1
   Branching glycogen + Phosphate -> D-Glucose 1-phosphate  (cytosol)
   Genes: NODE_1_length_167895_cov_6_736010

8. Glycogen phosphorylase (GLCP)
   Glycogen + Phosphate -> D-Glucose 1-phosphate  (cytosol)
   Genes: NODE_1_length_167895_cov_6_736010 or NODE_5_length_147481_cov_7_531596

9. Hexokinase (D-glucose:ATP) (HEX1), EC 2.7.1.2
   ATP + D-Glucose -> ADP + D-Glucose 6-phosphate + H+  (cytosol)

10. PEPCK re (PEPCK_re), EC 4.1.1.32
   GTP + Oxaloacetate -> CO2 + GDP + Phosphoenolpyruvate  (cytosol)
   Genes: NODE_23_length_63743_cov_5_083626

11. Pyruvate kinase (PYK), EC 2.7.1.40
   ADP + H+ + Phosphoenolpyruvate -> ATP + Pyruvate  (cytosol)
   Genes: NODE_14_length_79832_cov_5_411347

Genes: NODE_5_length_147481_cov_7_531596, NODE_1_length_167895_cov_6_736010, NODE_23_length_63743_cov_5_083626, NODE_14_length_79832_cov_5_411347